One subsystem of Penicillium chrysogenum genome-scale model (SysBioChalmers/RAVEN), a genome-scale metabolic model of Penicillium chrysogenum: 14 reactions.

reaction | equation | compartment | EC | gene rule | PMID
artificial protein synthesis (included for connectivity) | glycyl-tRNA(Gly) [cytosol] + L-alanyl-tRNA(Ala) [cytosol] + L-arginyl-tRNA(Arg) [cytosol] + L-asparaginyl-tRNA(Asn) [cytosol] + L-aspartyl-tRNA(Asp) [cytosol] + L-cysteinyl-tRNA(Cys) [cytosol] + L-glutaminyl-tRNA(Gln) [cytosol] + L-glutamyl-tRNA(Glu) [cytosol] + L-histidyl-tRNA(His) [cytosol] + L-isoleucyl-tRNA(Ile) [cytosol] + L-leucyl-tRNA(Leu) [cytosol] + L-lysyl-tRNA(Lys) [cytosol] + L-methionyl-tRNA(Met) [cytosol] + L-phenylalanyl-tRNA(Phe) [cytosol] + L-prolyl-tRNA(Pro) [cytosol] + L-seryl-tRNA(Ser) [cytosol] + L-threonyl-tRNA(Thr) [cytosol] + L-tryptophanyl-tRNA(Trp) [cytosol] + L-tyrosyl-tRNA(Tyr) [cytosol] + L-valyl-tRNA(Val) [cytosol] + L-asparaginyl-tRNA(Asn) [mitochondria] + L-aspartyl-tRNA(Asp) [mitochondria] + L-glutaminyl-tRNA(Gln) [mitochondria] + L-glutamyl-tRNA(Glu) [mitochondria] + L-isoleucyl-tRNA(Ile) [mitochondria] + L-methionyl-tRNA(Met) [mitochondria] + L-threonyl-tRNA(Thr) [mitochondria] + L-tryptophanyl-tRNA(Trp) [mitochondria] + L-tyrosyl-tRNA(Tyr) [mitochondria] + N-formylmethionyl-tRNA(fMet) [mitochondria] -> artificial protein [cytosol] + 20 transfer RNA [cytosol] + 10 transfer RNA [mitochondria] | several | - | - | -
acyl-[acyl-carrier protein] formation (mmol/mmol free fatty acids) | 0.02863 hexadecenoyl-[acp] + 0.1393 icosanoyl-[acp] + 0.45802 octadecadienoyl-[acp] + 0.04485 octadecenoyl-[acp] + 0.23139 palmitoyl-[acp] + 0.01193 pentadecanoyl-[acp] + 0.08588 stearoyl-[acp] -> acyl-[acp] | cytosol | - | - | -
cell wall and storage formation (mmol/g) | 0.1652 alpha,alpha-trehalose + 0.3304 GDP-mannose + 0.8261 UDP-D-galactose + 2.8088 UDP-glucose + 1.5421 UDP-N-acetyl-D-glucosamine -> cellwall + 0.3304 GDP + 5.177 UDP | cytosol | - | - | -
biomass formation | 0.04 amino acid pool [cytosol] + 104 ATP [cytosol] + 0.25 cellwall [cytosol] + 0.0001 cofactors [cytosol] + 0.01 deoxyribonucleic acids [cytosol] + 0.005 glycerides and free fatty acids [cytosol] + 104 H2O [cytosol] + 1e-05 other lipids [cytosol] + 0.45 protein [cytosol] + 0.08 ribonucleic acids [cytosol] + 0.01 sterol esters [cytosol] + 0.035 phospholipids [extracellular] -> 104 ADP [cytosol] + biomass [cytosol] + 104 phosphate [cytosol] | several | - | - | -
protein formation (mmol/g) | 34.99 ATP + 0.62095 glycine + 0.58394 L-alanine + 0.55516 L-arginine + 0.14085 L-asparagine + 0.42254 L-aspartate + 0.14804 L-cysteine + 0.72479 L-glutamate + 0.2416 L-glutamine + 0.20561 L-histidine + 0.34543 L-isoleucine + 0.69498 L-leucine + 0.62095 L-lysine + 0.44413 L-methionine + 0.27552 L-phenylalanine + 0.42356 L-proline + 0.42356 L-serine + 0.44001 L-threonine + 0.05757 L-tryptophan + 0.19328 L-tyrosine + 0.57572 L-valine -> 34.99 ADP + 34.99 phosphate + protein | cytosol | - | - | -
RNA formation (mmol/g) | 0.79 AMP + 7.44 ATP + 0.61 CMP + 0.89 GMP + 7.44 H2O + 0.81 UMP -> 7.44 ADP + 7.44 phosphate + ribonucleic acids | cytosol | - | - | -
DNA formation (mmol/g) | 11.22 ATP + 0.79 dAMP + 0.86 dCMP + 0.86 dGMP + 0.79 dTMP + 11.22 H2O -> 11.22 ADP + deoxyribonucleic acids + 11.22 phosphate | cytosol | - | - | -
amino acid pool (mmol/g) | 0.25719 glycine + 0.04822 L-2-aminoadipate + 1.0449 L-alanine + 0.20897 L-arginine + 0.27327 L-asparagine + 0.46616 L-aspartate + 0.04019 L-cysteine + 2.0415 L-glutamate + 1.3342 L-glutamine + 0.22504 L-histidine + 0.10448 L-isoleucine + 0.1286 L-leucine + 0.17682 L-lysine + 0.04019 L-methionine + 0.04019 L-phenylalanine + 0.41392 L-proline + 0.37775 L-serine + 0.24916 L-threonine + 0.01607 L-tryptophan + 0.04822 L-tyrosine + 0.1286 L-valine -> amino acid pool | cytosol | - | - | -
phospholipid formation (mmol/g) | 0.04314 cardiolipin + 0.3783 phosphatidylcholines + 0.85994 phosphatidylethanolamines + 0.00887 phosphatidylserine + 0.00012 trigalactosyldimannosylinositol-P-ceramide -> phospholipids | cytosol | - | - | -
glycerides formation (mmol/g) | 0.07179 diglycerides + 0.37947 free fatty acids + 0.63411 monoglycerides + 0.71743 triglycerides -> glycerides and free fatty acids | cytosol | - | - | -
sterolesters formation (mmol/g) | 0.4992 ergosterol ester + 1.694 ergosterol -> sterol esters | cytosol | - | - | -
other lipids formation | cerebrin 1 + cerebrin 2 + digalactosyl-diacylglycerol + galactosylceramides + glucocerebroside 1 + glucocerebroside 2 + hexadecadienoate + octadecatrienoate -> other lipids | cytosol | - | - | -
cofactor pool | biotin [cytosol] + coenzyme A [cytosol] + NADH [cytosol] + NADPH [cytosol] + siroheme [cytosol] + tetrahydrofolyl-(Glu)n [cytosol] + thiamin diphosphate [cytosol] + ubiquinone [cytosol] + FAD [mitochondria] + folates [mitochondria] + heme a [mitochondria] -> cofactors [cytosol] | several | - | - | -
ATP maintenance | 4.14 ATP + 4.14 H2O -> 4.14 ADP + 4.14 phosphate | cytosol | - | - | -

Subsystem: Formation of biomass